Riboflavin metabolism in Intrasporangium calvum DSM 43043
Subsystem of KBase model GCF_000184685.1, a genome-scale metabolic model of Intrasporangium calvum DSM 43043. It holds 9 reactions and 7 genes.
The model file names no subsystems; reactions are grouped by the subsystem or pathway that their identifiers have in BiGG, VMH, KEGG or MetaCyc, so a group may be only a fragment of its pathway.

reaction | equation | compartment | EC | gene rule | PMID
rxn05040_c0: D-ribulose 5-phosphate formate-lyase (L-3,4-dihydroxybutan-2-one 4-phosphate-forming) | D-Ribulose5-phosphate => Formate + H+ + 3-4-dihydroxy-2-butanone4-phosphate | cytosol | 4.1.99.12 | INTCA_RS05200 and INTCA_RS08230 | -
rxn03080_c0: 5-amino-6-(D-ribitylamino)uracil butanedionetransferase | 4--1-D-Ribitylamino-5-aminouracil + 3-4-dihydroxy-2-butanone4-phosphate <=> 2 H2O + Phosphate + H+ + 6-7-Dimethyl-8--1-D-ribityllumazine | cytosol | 2.5.1.78 | INTCA_RS08235 | -
rxn00048_c0: 6,7-Dimethyl-8-(1-D-ribityl)lumazine:6,7-dimethyl-8-(1-D-ribityl)lumazine 2,3-butanediyltransferase | H+ + 2 6-7-Dimethyl-8--1-D-ribityllumazine => Riboflavin + 4--1-D-Ribitylamino-5-aminouracil | cytosol | 2.5.1.9 | INTCA_RS08225 | -
rxn00392_c0: ATP:riboflavin 5'-phosphotransferase | ATP + Riboflavin <=> ADP + FMN + H+ | cytosol | 2.7.1.26 | INTCA_RS11265 | -
rxn00122_c0: ATP:FMN adenylyltransferase | ATP + FMN => PPi + FAD | cytosol | 2.7.7.2 | INTCA_RS11265 | -
rxn00300_c0: GTP 7,8-8,9-dihydrolase (diphosphate-forming) | 3 H2O + GTP => PPi + Formate + 3 H+ + 2,5-Diamino-6-(5'-phosphoribosylamino)-4-pyrimidineone | cytosol | 3.5.4.25 | INTCA_RS05200 and INTCA_RS08230 | -
rxn02475_c0: 2,5-Diamino-6-hydroxy-4-(5-phosphoribosylamino)-pyrimidine 2-aminohydrolase | H2O + H+ + 2,5-Diamino-6-(5'-phosphoribosylamino)-4-pyrimidineone => NH3 + 5-Amino-6--5-phosphoribosylaminouracil | cytosol | 3.5.4.26 | INTCA_RS05195 and INTCA_RS08220 | -
rxn02474_c0: 5-amino-6-(5-phosphoribitylamino)uracil:NADP+ 1'-oxidoreductase | NADP + 5-Amino-6--5-phosphoribitylaminouracil <=> NADPH + H+ + 5-Amino-6--5-phosphoribosylaminouracil | cytosol | 1.1.1.193 | INTCA_RS05195 and INTCA_RS08220 | -
rxn05039_c0: pyrimidine phosphatase | H2O + 5-Amino-6--5-phosphoribitylaminouracil => Phosphate + 4--1-D-Ribitylamino-5-aminouracil | cytosol | 3.1.3.-, 3.1.3.104 | - | -